174.80 (emmamglass/PATHGENN): Valine, leucine and isoleucine biosynthesis
Organism: Leptospira borgpetersenii
18 reactions and 13 genes.
The model file names no subsystems; reactions are grouped by the subsystem or pathway that their identifiers have in BiGG, VMH, KEGG or MetaCyc, so a group may be only a fragment of its pathway.
Identifiers like lbj:LBJ_1863 are KEGG genes, often of other species, which seem to stand in for this genome's matching genes.

1. (2R,3S)-3-isopropylmalate:NAD+ oxidoreductase, EC 1.1.1.85
   3-Isopropylmalate + NAD <-> 2-isopropyl-3-oxosuccinate + NADH + H+  (cytosol)
   Genes: lbj:LBJ_1863

2. Isopropylmalate Isomerase, EC 4.2.1.33
   3-Isopropylmalate <-> H2O + 2-Isopropylmaleate  (cytosol)
   Genes: lbj:LBJ_1913 or lbj:LBJ_1912

3. Isopropylmalate Isomerase, EC 4.2.1.33
   2-Isopropylmalate <-> 2-Isopropylmaleate + H2O  (cytosol)
   Genes: lbj:LBJ_1913 or lbj:LBJ_1912

4. Valine--Pyruvate Aminotransferase, EC 2.6.1.66
   Pyruvate + L-Valine <-> L-Alanine + 3-Methyl-2-oxobutanoate  (cytosol)
   Genes: lmay:DPV73_00625 or lbj:LBJ_2808

5. 2-Isopropylmalate Synthase, EC 2.3.3.13, 4.1.3.12
   H2O + Acetyl-CoA + 3-Methyl-2-oxobutanoate -> CoA + H+ + 2-Isopropylmalate  (cytosol)
   Genes: lbj:LBJ_1362 or lbj:LBJ_2321

6. (R)-citramalate synthase, EC 2.3.1.182
   H2O + Pyruvate + Acetyl-CoA -> CoA + H+ + D-Citramalate  (cytosol)
   Genes: lbj:LBJ_1280

7. (R)-2-Methylmalate Hydro-Lyase, EC 4.2.1.35
   D-Citramalate <-> H2O + Citraconate  (cytosol)
   Genes: lbj:LBJ_1913 or lbj:LBJ_1912

8. 2-methylmaleate hydratase
   Citraconate + H2O <-> D-erythro-3-Methylmalate  (cytosol)
   Genes: lbj:LBJ_1913 or lbj:LBJ_1912

9. (2R,3S)-3-methylmalate:NAD+ oxidoreductase, EC 1.1.1.85
   D-erythro-3-Methylmalate + NAD -> 2-Oxobutyrate + NADH + CO2  (cytosol)
   Genes: lbj:LBJ_1863

10. Acetolactate Synthase, EC 2.2.1.6
   Pyruvate + H+ + 2-Oxobutyrate <-> CO2 + 2-Aceto-2-hydroxybutanoate  (cytosol)
   Genes: lbj:LBJ_1077 or rub:GBA63_11955 or lbj:LBJ_1076

11. (S)-2-Aceto-2-hydroxybutanoate:NADP+ oxidoreductase (isomerizing), EC 1.1.1.86, 5.4.99.3
   2-Aceto-2-hydroxybutanoate <-> (R)-3-Hydroxy-3-methyl-2-oxopentanoate  (cytosol)
   Genes: lbj:LBJ_2914

12. (R)-2,3-Dihydroxy-3-methylpentanoate:NADP+ oxidoreductase, EC 1.1.1.86
   NADP + 2,3-Dihydroxy-3-methylvalerate <-> NADPH + H+ + (R)-3-Hydroxy-3-methyl-2-oxopentanoate  (cytosol)
   Genes: lbj:LBJ_2914

13. (S)-2-acetolactate pyruvate-lyase (carboxylating), EC 2.2.1.6, 4.1.3.18
   2 Pyruvate + H+ -> CO2 + (2S)-2-hydroxy-2-methyl-3-oxobutanoate  (cytosol)
   Genes: lbj:LBJ_1077 or rub:GBA63_11955 or lbj:LBJ_1076

14. (R)-2,3-Dihydroxy-3-methylbutanoate:NADP+ oxidoreductase (isomerizing), EC 1.1.1.86
   NADPH + H+ + (2S)-2-hydroxy-2-methyl-3-oxobutanoate <-> NADP + (2R)-2,3-dihydroxy-3-methylbutanoate  (cytosol)
   Genes: lbj:LBJ_2914

15. (R)-2,3-Dihydroxy-3-methylbutanoate hydro-lyase, EC 4.2.1.9
   (2R)-2,3-dihydroxy-3-methylbutanoate -> H2O + 3-Methyl-2-oxobutanoate  (cytosol)
   Genes: lbj:LBJ_2063

16. (S)-2-Acetolactate methylmutase, EC 1.1.1.86, 5.4.99.3
   (2S)-2-hydroxy-2-methyl-3-oxobutanoate <-> 2-Oxo-3-hydroxyisovalerate  (cytosol)
   Genes: lbj:LBJ_2914

17. (R)-2,3-Dihydroxy-3-methylbutanoate:NADP+ oxidoreductase, EC 1.1.1.86
   NADP + 2,3-Dihydroxy-isovalerate <-> NADPH + H+ + 2-Oxo-3-hydroxyisovalerate  (cytosol)
   Genes: lbj:LBJ_2914

18. Dihydroxy-Acid Dehydratase, EC 4.2.1.9
   2,3-Dihydroxy-3-methylvalerate -> H2O + 3MOP  (cytosol)
   Genes: lbj:LBJ_2063